One subsystem of BPE_RA3 (Devlin-Moyer/macaw), a genome-scale metabolic model of an organism or community that the file does not name: 3 reactions and 1 gene.

1. R07809_c, EC 3.2.1.52
   H2O + G13074 <=> N-Acetyl-D-glucosamine + G01391  (system)
   Genes: BP2080

2. R10831, EC 3.2.1.52
   H2O + G00711 <=> N-Acetyl-D-glucosamine + G10008  (system)
   Genes: BP2080

3. R07810_c, EC 3.2.1.52
   H2O + G13073 <=> N-Acetyl-D-glucosamine 6-sulfate + G01391  (system)
   Genes: BP2080

Subsystem: Glycosaminoglycan degradation